Path2Models BMID000000142518: Butanoate metabolism
Organism: Gordonibacter pamelaeae 7-10-1-b
6 reactions and 7 genes.
The model assigns no subsystems; reactions are grouped by the KEGG pathway of their KEGG reaction, so a group may be only a fragment of its pathway. Arrows are two-way because the pipeline did not curate directions.

- 4-oxobutanoate + L-glutamate <=> 4-aminobutanoate + 2-oxoglutarate in the intracellular. 4-aminobutanoate:2-oxoglutarate aminotransferase (EC 2.6.1.19), encoded by GPA_11000.
- H(+) + L-glutamate <=> CO(2) + 4-aminobutanoate in the intracellular. L-glutamate 1-carboxy-lyase (4-aminobutanoate-forming) (EC 4.1.1.15, 4.1.1.19), encoded by GPA_26020.
- 4-oxobutanoate + L-alanine zwitterion <=> 4-aminobutanoate + pyruvate in the intracellular. 4-aminobutyrate transaminase (pyruvate dependent) (EC 2.6.1.-, 2.6.1.96), encoded by GPA_11000.
- H(+) + CO(2) + reduced ferredoxin + acetyl-CoA(4-) <=> CoA + oxidized ferredoxin + pyruvate in the intracellular. pyruvate:ferredoxin 2-oxidoreductase (CoA-acetylating) (EC 1.2.7.-, 1.2.7.1), encoded by GPA_10310 or GPA_10320 or GPA_10330 or GPA_21630.
- H(+) + 2 pyruvate <=> CO(2) + 2-acetyllactate in the intracellular. pyruvate:pyruvate acetaldehydetransferase (decarboxylating) (EC 2.2.1.6, 4.1.3.18), encoded by GPA_02220.
- CoA + pyruvate <=> acetyl-CoA(4-) + formate in the intracellular. Acetyl-CoA:formate C-acetyltransferase (EC 1.97.1.4, 2.3.1.54), encoded by GPA_10310 or GPA_10320 or GPA_10330.

Genes: GPA_10310, GPA_10320, GPA_10330, GPA_21630, GPA_11000, GPA_26020, GPA_02220